Fatty acid metabolism - Brucella sp. 09RB8471
KEGG pathway brj01212
Organism: Brucella sp. 09RB8471 (Prokaryotes > Bacteria > Alphaproteobacteria > Brucella)
Projected from a reference pathway through KEGG orthologs, so not all of it need apply to this organism.
Class: Pathway map

Fatty acid biosynthesis, elongation (module M00083, complete in this genome):
1) Acetyl-[acyl-carrier protein] + Malonyl-[acyl-carrier protein] => Acetoacetyl-[acp]. Acetyl-[acyl-carrier protein] + Malonyl-[acyl-carrier protein] <=> Acetoacetyl-[acp] + CO2 + Acyl-carrier protein (R04355, EC 2.3.1.179, 2.3.1.41). Catalysed by 3-oxoacyl-[acyl-carrier-protein] synthase I: BKD03_10935; 3-oxoacyl-[acyl-carrier-protein] synthase II: BKD03_06685, BKD03_06690, BKD03_08485.
2) Acetoacetyl-[acp] => (3R)-3-Hydroxybutanoyl-[acyl-carrier protein]. (3R)-3-Hydroxybutanoyl-[acyl-carrier protein] + NADP+ <=> Acetoacetyl-[acp] + NADPH + H+ (R04533, EC 1.1.1.100). Catalysed by 3-oxoacyl-[acyl-carrier protein] reductase: BKD03_00925, fabG (BKD03_04635), fabG (BKD03_05640), BKD03_08505.
3) (3R)-3-Hydroxybutanoyl-[acyl-carrier protein] => But-2-enoyl-[acyl-carrier protein]. (3R)-3-Hydroxybutanoyl-[acyl-carrier protein] <=> But-2-enoyl-[acyl-carrier protein] + H2O (R04428, EC 4.2.1.59). Catalysed by 3-hydroxyacyl-[acyl-carrier protein] dehydratase / trans-2-decenoyl-[acyl-carrier protein] isomerase: BKD03_10930; 3-hydroxyacyl-[acyl-carrier-protein] dehydratase: BKD03_16345.
4) But-2-enoyl-[acyl-carrier protein] => Butyryl-[acp]. Butyryl-[acp] + NAD+ <=> But-2-enoyl-[acyl-carrier protein] + NADH + H+ (R04429, EC 1.3.1.9). Catalysed by enoyl-[acyl-carrier protein] reductase I: BKD03_08690, BKD03_10940. Alternatively: Butyryl-[acp] + NADP+ <=> But-2-enoyl-[acyl-carrier protein] + NADPH + H+ (R04430, EC 1.3.1.10). Catalysed by enoyl-[acyl-carrier protein] reductase I: BKD03_08690, BKD03_10940.
5) Butyryl-[acp] + Malonyl-[acyl-carrier protein] => 3-Oxohexanoyl-[acp]. Butyryl-[acp] + Malonyl-[acyl-carrier protein] <=> 3-Oxohexanoyl-[acp] + CO2 + Acyl-carrier protein (R04952, EC 2.3.1.179, 2.3.1.41). Catalysed by 3-oxoacyl-[acyl-carrier-protein] synthase I: BKD03_10935; 3-oxoacyl-[acyl-carrier-protein] synthase II: BKD03_06685, BKD03_06690, BKD03_08485.
6) 3-Oxohexanoyl-[acp] => (3R)-3-Hydroxyhexanoyl-[acyl-carrier protein]. (3R)-3-Hydroxyhexanoyl-[acyl-carrier protein] + NADP+ <=> 3-Oxohexanoyl-[acp] + NADPH + H+ (R04953, EC 1.1.1.100). Catalysed by 3-oxoacyl-[acyl-carrier protein] reductase: BKD03_00925, fabG, BKD03_08505.
7) (3R)-3-Hydroxyhexanoyl-[acyl-carrier protein] => trans-Hex-2-enoyl-[acp]. (3R)-3-Hydroxyhexanoyl-[acyl-carrier protein] <=> trans-Hex-2-enoyl-[acp] + H2O (R04954, EC 4.2.1.59). Catalysed by 3-hydroxyacyl-[acyl-carrier protein] dehydratase / trans-2-decenoyl-[acyl-carrier protein] isomerase: BKD03_10930; 3-hydroxyacyl-[acyl-carrier-protein] dehydratase: BKD03_16345.
8) trans-Hex-2-enoyl-[acp] => Hexanoyl-[acp]. Hexanoyl-[acp] + NAD+ <=> trans-Hex-2-enoyl-[acp] + NADH + H+ (R04955, EC 1.3.1.9). Catalysed by enoyl-[acyl-carrier protein] reductase I: BKD03_08690, BKD03_10940. Alternatively: Hexanoyl-[acp] + NADP+ <=> trans-Hex-2-enoyl-[acp] + NADPH + H+ (R04956, EC 1.3.1.10). Catalysed by enoyl-[acyl-carrier protein] reductase I: BKD03_08690, BKD03_10940.
9) Hexanoyl-[acp] + Malonyl-[acyl-carrier protein] => 3-Oxooctanoyl-[acp]. Hexanoyl-[acp] + Malonyl-[acyl-carrier protein] <=> 3-Oxooctanoyl-[acp] + CO2 + Acyl-carrier protein (R04957, EC 2.3.1.179, 2.3.1.41). Catalysed by 3-oxoacyl-[acyl-carrier-protein] synthase I: BKD03_10935; 3-oxoacyl-[acyl-carrier-protein] synthase II: BKD03_06685, BKD03_06690, BKD03_08485.
10) 3-Oxooctanoyl-[acp] => (3R)-3-Hydroxyoctanoyl-[acyl-carrier protein]. (3R)-3-Hydroxyoctanoyl-[acyl-carrier protein] + NADP+ <=> 3-Oxooctanoyl-[acp] + NADPH + H+ (R04536, EC 1.1.1.100). Catalysed by 3-oxoacyl-[acyl-carrier protein] reductase: BKD03_00925, fabG, BKD03_08505.
11) (3R)-3-Hydroxyoctanoyl-[acyl-carrier protein] => trans-Oct-2-enoyl-[acp]. (3R)-3-Hydroxyoctanoyl-[acyl-carrier protein] <=> trans-Oct-2-enoyl-[acp] + H2O (R04537, EC 4.2.1.59). Catalysed by 3-hydroxyacyl-[acyl-carrier protein] dehydratase / trans-2-decenoyl-[acyl-carrier protein] isomerase: BKD03_10930; 3-hydroxyacyl-[acyl-carrier-protein] dehydratase: BKD03_16345.
12) trans-Oct-2-enoyl-[acp] => Octanoyl-[acp]. Octanoyl-[acp] + NAD+ <=> trans-Oct-2-enoyl-[acp] + NADH + H+ (R04958, EC 1.3.1.9). Catalysed by enoyl-[acyl-carrier protein] reductase I: BKD03_08690, BKD03_10940. Alternatively: Octanoyl-[acp] + NADP+ <=> trans-Oct-2-enoyl-[acp] + NADPH + H+ (R04959, EC 1.3.1.10). Catalysed by enoyl-[acyl-carrier protein] reductase I: BKD03_08690, BKD03_10940.
13) Octanoyl-[acp] + Malonyl-[acyl-carrier protein] => 3-Oxodecanoyl-[acp]. Octanoyl-[acp] + Malonyl-[acyl-carrier protein] <=> 3-Oxodecanoyl-[acp] + CO2 + Acyl-carrier protein (R04960, EC 2.3.1.179, 2.3.1.41). Catalysed by 3-oxoacyl-[acyl-carrier-protein] synthase I: BKD03_10935; 3-oxoacyl-[acyl-carrier-protein] synthase II: BKD03_06685, BKD03_06690, BKD03_08485.
14) 3-Oxodecanoyl-[acp] => (3R)-3-Hydroxydecanoyl-[acyl-carrier protein]. (3R)-3-Hydroxydecanoyl-[acyl-carrier protein] + NADP+ <=> 3-Oxodecanoyl-[acp] + NADPH (R04534, EC 1.1.1.100). Catalysed by 3-oxoacyl-[acyl-carrier protein] reductase: BKD03_00925, fabG, BKD03_08505.
15) (3R)-3-Hydroxydecanoyl-[acyl-carrier protein] => trans-Dec-2-enoyl-[acp]. (3R)-3-Hydroxydecanoyl-[acyl-carrier protein] <=> trans-Dec-2-enoyl-[acp] + H2O (R04535, EC 4.2.1.59). Catalysed by 3-hydroxyacyl-[acyl-carrier protein] dehydratase / trans-2-decenoyl-[acyl-carrier protein] isomerase: BKD03_10930; 3-hydroxyacyl-[acyl-carrier-protein] dehydratase: BKD03_16345.
16) trans-Dec-2-enoyl-[acp] => Decanoyl-[acp]. Decanoyl-[acp] + NAD+ <=> trans-Dec-2-enoyl-[acp] + NADH + H+ (R04961, EC 1.3.1.9). Catalysed by enoyl-[acyl-carrier protein] reductase I: BKD03_08690, BKD03_10940. Alternatively: Decanoyl-[acp] + NADP+ <=> trans-Dec-2-enoyl-[acp] + NADPH + H+ (R04962, EC 1.3.1.10). Catalysed by enoyl-[acyl-carrier protein] reductase I: BKD03_08690, BKD03_10940.
17) Decanoyl-[acp] + Malonyl-[acyl-carrier protein] => 3-Oxododecanoyl-[acp]. Decanoyl-[acp] + Malonyl-[acyl-carrier protein] <=> 3-Oxododecanoyl-[acp] + CO2 + Acyl-carrier protein (R04963, EC 2.3.1.179, 2.3.1.41). Catalysed by 3-oxoacyl-[acyl-carrier-protein] synthase I: BKD03_10935; 3-oxoacyl-[acyl-carrier-protein] synthase II: BKD03_06685, BKD03_06690, BKD03_08485.
18) 3-Oxododecanoyl-[acp] => (3R)-3-Hydroxydodecanoyl-[acyl-carrier protein]. (3R)-3-Hydroxydodecanoyl-[acyl-carrier protein] + NADP+ <=> 3-Oxododecanoyl-[acp] + NADPH + H+ (R04964, EC 1.1.1.100). Catalysed by 3-oxoacyl-[acyl-carrier protein] reductase: BKD03_00925, fabG, BKD03_08505.
19) (3R)-3-Hydroxydodecanoyl-[acyl-carrier protein] => trans-Dodec-2-enoyl-[acp]. (3R)-3-Hydroxydodecanoyl-[acyl-carrier protein] <=> trans-Dodec-2-enoyl-[acp] + H2O (R04965, EC 4.2.1.59). Catalysed by 3-hydroxyacyl-[acyl-carrier protein] dehydratase / trans-2-decenoyl-[acyl-carrier protein] isomerase: BKD03_10930; 3-hydroxyacyl-[acyl-carrier-protein] dehydratase: BKD03_16345.
20) trans-Dodec-2-enoyl-[acp] => Dodecanoyl-[acyl-carrier protein]. Dodecanoyl-[acyl-carrier protein] + NAD+ <=> trans-Dodec-2-enoyl-[acp] + NADH + H+ (R04724, EC 1.3.1.9). Catalysed by enoyl-[acyl-carrier protein] reductase I: BKD03_08690, BKD03_10940. Alternatively: Dodecanoyl-[acyl-carrier protein] + NADP+ <=> trans-Dodec-2-enoyl-[acp] + NADPH + H+ (R04725, EC 1.3.1.10). Catalysed by enoyl-[acyl-carrier protein] reductase I: BKD03_08690, BKD03_10940.
21) Dodecanoyl-[acyl-carrier protein] + Malonyl-[acyl-carrier protein] => 3-Oxotetradecanoyl-[acp]. Dodecanoyl-[acyl-carrier protein] + Malonyl-[acyl-carrier protein] <=> 3-Oxotetradecanoyl-[acp] + CO2 + Acyl-carrier protein (R04726, EC 2.3.1.179, 2.3.1.41). Catalysed by 3-oxoacyl-[acyl-carrier-protein] synthase I: BKD03_10935; 3-oxoacyl-[acyl-carrier-protein] synthase II: BKD03_06685, BKD03_06690, BKD03_08485.
22) 3-Oxotetradecanoyl-[acp] => (3R)-3-Hydroxytetradecanoyl-[acyl-carrier protein]. (3R)-3-Hydroxytetradecanoyl-[acyl-carrier protein] + NADP+ <=> 3-Oxotetradecanoyl-[acp] + NADPH + H+ (R04566, EC 1.1.1.100). Catalysed by 3-oxoacyl-[acyl-carrier protein] reductase: BKD03_00925, fabG, BKD03_08505.
23) (3R)-3-Hydroxytetradecanoyl-[acyl-carrier protein] => trans-Tetradec-2-enoyl-[acp]. (3R)-3-Hydroxytetradecanoyl-[acyl-carrier protein] <=> trans-Tetradec-2-enoyl-[acp] + H2O (R04568, EC 4.2.1.59). Catalysed by 3-hydroxyacyl-[acyl-carrier protein] dehydratase / trans-2-decenoyl-[acyl-carrier protein] isomerase: BKD03_10930; 3-hydroxyacyl-[acyl-carrier-protein] dehydratase: BKD03_16345.
24) trans-Tetradec-2-enoyl-[acp] => Tetradecanoyl-[acp]. Tetradecanoyl-[acp] + NAD+ <=> trans-Tetradec-2-enoyl-[acp] + NADH + H+ (R04966, EC 1.3.1.9). Catalysed by enoyl-[acyl-carrier protein] reductase I: BKD03_08690, BKD03_10940. Alternatively: Tetradecanoyl-[acp] + NADP+ <=> trans-Tetradec-2-enoyl-[acp] + NADPH + H+ (R04967, EC 1.3.1.10). Catalysed by enoyl-[acyl-carrier protein] reductase I: BKD03_08690, BKD03_10940.
25) Tetradecanoyl-[acp] + Malonyl-[acyl-carrier protein] => 3-Oxohexadecanoyl-[acp]. Tetradecanoyl-[acp] + Malonyl-[acyl-carrier protein] <=> 3-Oxohexadecanoyl-[acp] + CO2 + Acyl-carrier protein (R04968, EC 2.3.1.179, 2.3.1.41). Catalysed by 3-oxoacyl-[acyl-carrier-protein] synthase I: BKD03_10935; 3-oxoacyl-[acyl-carrier-protein] synthase II: BKD03_06685, BKD03_06690, BKD03_08485.
26) 3-Oxohexadecanoyl-[acp] => (3R)-3-Hydroxypalmitoyl-[acyl-carrier protein]. (3R)-3-Hydroxypalmitoyl-[acyl-carrier protein] + NADP+ <=> 3-Oxohexadecanoyl-[acp] + NADPH + H+ (R04543, EC 1.1.1.100). Catalysed by 3-oxoacyl-[acyl-carrier protein] reductase: BKD03_00925, fabG, BKD03_08505.
27) (3R)-3-Hydroxypalmitoyl-[acyl-carrier protein] => trans-Hexadec-2-enoyl-[acp]. (3R)-3-Hydroxypalmitoyl-[acyl-carrier protein] <=> trans-Hexadec-2-enoyl-[acp] + H2O (R04544, EC 4.2.1.59). Catalysed by 3-hydroxyacyl-[acyl-carrier protein] dehydratase / trans-2-decenoyl-[acyl-carrier protein] isomerase: BKD03_10930; 3-hydroxyacyl-[acyl-carrier-protein] dehydratase: BKD03_16345.
28) trans-Hexadec-2-enoyl-[acp] => Hexadecanoyl-[acp]. Hexadecanoyl-[acp] + NAD+ <=> trans-Hexadec-2-enoyl-[acp] + NADH + H+ (R04969, EC 1.3.1.9). Catalysed by enoyl-[acyl-carrier protein] reductase I: BKD03_08690, BKD03_10940. Alternatively: Hexadecanoyl-[acp] + NADP+ <=> trans-Hexadec-2-enoyl-[acp] + NADPH + H+ (R04970, EC 1.3.1.10). Catalysed by enoyl-[acyl-carrier protein] reductase I: BKD03_08690, BKD03_10940.

beta-Oxidation (module M00087, partly present):
1) Palmitoyl-CoA => trans-Hexadec-2-enoyl-CoA. Palmitoyl-CoA + FAD <=> trans-Hexadec-2-enoyl-CoA + FADH2 (R01279, EC 1.3.8.7). Catalysed by acyl-CoA dehydrogenase: BKD03_04745.
2) trans-Hexadec-2-enoyl-CoA <=> (S)-3-Hydroxyhexadecanoyl-CoA. (S)-3-Hydroxyhexadecanoyl-CoA <=> trans-Hexadec-2-enoyl-CoA + H2O (R04738, EC 4.2.1.17). Catalysed by enoyl-CoA hydratase: BKD03_05295, BKD03_10875; 3-hydroxyacyl-CoA dehydrogenase / enoyl-CoA hydratase / 3-hydroxybutyryl-CoA epimerase: BKD03_04720.
3) (S)-3-Hydroxyhexadecanoyl-CoA <=> 3-Oxopalmitoyl-CoA. (S)-3-Hydroxyhexadecanoyl-CoA + NAD+ <=> 3-Oxopalmitoyl-CoA + NADH + H+ (R04737, EC 1.1.1.35). Catalysed by 3-hydroxyacyl-CoA dehydrogenase / enoyl-CoA hydratase / 3-hydroxybutyryl-CoA epimerase: BKD03_04720.
4) 3-Oxopalmitoyl-CoA <=> Tetradecanoyl-CoA + Acetyl-CoA. Reaction R03991. No gene is listed for this step.
5) Tetradecanoyl-CoA => trans-Tetradec-2-enoyl-CoA. Tetradecanoyl-CoA + FAD <=> trans-Tetradec-2-enoyl-CoA + FADH2 (R03990, EC 1.3.8.7). Catalysed by acyl-CoA dehydrogenase: BKD03_04745.
6) trans-Tetradec-2-enoyl-CoA <=> (S)-3-Hydroxytetradecanoyl-CoA. (S)-3-Hydroxytetradecanoyl-CoA <=> trans-Tetradec-2-enoyl-CoA + H2O (R04740, EC 4.2.1.17). Catalysed by enoyl-CoA hydratase: BKD03_05295, BKD03_10875; 3-hydroxyacyl-CoA dehydrogenase / enoyl-CoA hydratase / 3-hydroxybutyryl-CoA epimerase: BKD03_04720.
7) (S)-3-Hydroxytetradecanoyl-CoA <=> 3-Oxotetradecanoyl-CoA. (S)-3-Hydroxytetradecanoyl-CoA + NAD+ <=> 3-Oxotetradecanoyl-CoA + NADH (R04739, EC 1.1.1.35). Catalysed by 3-hydroxyacyl-CoA dehydrogenase / enoyl-CoA hydratase / 3-hydroxybutyryl-CoA epimerase: BKD03_04720.
8) 3-Oxotetradecanoyl-CoA <=> Lauroyl-CoA + Acetyl-CoA. Reaction R03858. No gene is listed for this step.
9) Lauroyl-CoA => 2-trans-Dodecenoyl-CoA. Lauroyl-CoA + FAD <=> 2-trans-Dodecenoyl-CoA + FADH2 (R03857, EC 1.3.8.7). Catalysed by acyl-CoA dehydrogenase: BKD03_04745.
10) 2-trans-Dodecenoyl-CoA <=> (S)-3-Hydroxydodecanoyl-CoA. (S)-3-Hydroxydodecanoyl-CoA <=> 2-trans-Dodecenoyl-CoA + H2O (R04170, EC 4.2.1.17). Catalysed by enoyl-CoA hydratase: BKD03_05295, BKD03_10875; 3-hydroxyacyl-CoA dehydrogenase / enoyl-CoA hydratase / 3-hydroxybutyryl-CoA epimerase: BKD03_04720.
11) (S)-3-Hydroxydodecanoyl-CoA <=> 3-Oxododecanoyl-CoA. (S)-3-Hydroxydodecanoyl-CoA + NAD+ <=> 3-Oxododecanoyl-CoA + NADH + H+ (R04741, EC 1.1.1.35). Catalysed by 3-hydroxyacyl-CoA dehydrogenase / enoyl-CoA hydratase / 3-hydroxybutyryl-CoA epimerase: BKD03_04720.
12) 3-Oxododecanoyl-CoA <=> Decanoyl-CoA + Acetyl-CoA. Reaction R04742. No gene is listed for this step.
13) Decanoyl-CoA => trans-Dec-2-enoyl-CoA. Decanoyl-CoA + FAD <=> trans-Dec-2-enoyl-CoA + FADH2 (R04754, EC 1.3.8.7). Catalysed by acyl-CoA dehydrogenase: BKD03_04745.
14) trans-Dec-2-enoyl-CoA <=> (S)-Hydroxydecanoyl-CoA. (S)-Hydroxydecanoyl-CoA <=> trans-Dec-2-enoyl-CoA + H2O (R04744, EC 4.2.1.17). Catalysed by enoyl-CoA hydratase: BKD03_05295, BKD03_10875; 3-hydroxyacyl-CoA dehydrogenase / enoyl-CoA hydratase / 3-hydroxybutyryl-CoA epimerase: BKD03_04720.
15) (S)-Hydroxydecanoyl-CoA <=> 3-Oxodecanoyl-CoA. Reaction R04743. No gene is listed for this step.
16) 3-Oxodecanoyl-CoA <=> Octanoyl-CoA + Acetyl-CoA. Reaction R03778. No gene is listed for this step.
17) Octanoyl-CoA => trans-Oct-2-enoyl-CoA. Octanoyl-CoA + FAD <=> trans-Oct-2-enoyl-CoA + FADH2 (R03777, EC 1.3.8.7). Catalysed by acyl-CoA dehydrogenase: BKD03_04745.
18) trans-Oct-2-enoyl-CoA <=> (S)-3-Hydroxyoctanoyl-CoA. (S)-3-Hydroxyoctanoyl-CoA <=> trans-Oct-2-enoyl-CoA + H2O (R04746, EC 4.2.1.17). Catalysed by enoyl-CoA hydratase: BKD03_05295, BKD03_10875; 3-hydroxyacyl-CoA dehydrogenase / enoyl-CoA hydratase / 3-hydroxybutyryl-CoA epimerase: BKD03_04720.
19) (S)-3-Hydroxyoctanoyl-CoA <=> 3-Oxooctanoyl-CoA. (S)-3-Hydroxyoctanoyl-CoA + NAD+ <=> 3-Oxooctanoyl-CoA + NADH + H+ (R04745, EC 1.1.1.35). Catalysed by 3-hydroxyacyl-CoA dehydrogenase / enoyl-CoA hydratase / 3-hydroxybutyryl-CoA epimerase: BKD03_04720.
20) 3-Oxooctanoyl-CoA <=> Hexanoyl-CoA + Acetyl-CoA. Reaction R04747. No gene is listed for this step.
21) Hexanoyl-CoA => trans-Hex-2-enoyl-CoA. Hexanoyl-CoA + FAD <=> trans-Hex-2-enoyl-CoA + FADH2 (R04751, EC 1.3.8.1, 1.3.8.7). Catalysed by butyryl-CoA dehydrogenase: BKD03_02990; acyl-CoA dehydrogenase: BKD03_04745.
22) trans-Hex-2-enoyl-CoA <=> (S)-Hydroxyhexanoyl-CoA. (S)-Hydroxyhexanoyl-CoA <=> trans-Hex-2-enoyl-CoA + H2O (R04749, EC 4.2.1.17). Catalysed by enoyl-CoA hydratase: BKD03_05295, BKD03_10875; 3-hydroxyacyl-CoA dehydrogenase / enoyl-CoA hydratase / 3-hydroxybutyryl-CoA epimerase: BKD03_04720.
23) (S)-Hydroxyhexanoyl-CoA <=> 3-Oxohexanoyl-CoA. (S)-Hydroxyhexanoyl-CoA + NAD+ <=> 3-Oxohexanoyl-CoA + NADH + H+ (R04748, EC 1.1.1.35). Catalysed by 3-hydroxyacyl-CoA dehydrogenase / enoyl-CoA hydratase / 3-hydroxybutyryl-CoA epimerase: BKD03_04720.
24) 3-Oxohexanoyl-CoA <=> Butanoyl-CoA + Acetyl-CoA. Acetyl-CoA + Butanoyl-CoA <=> CoA + 3-Oxohexanoyl-CoA (R01177, EC 2.3.1.9). Catalysed by acetyl-CoA C-acetyltransferase: BKD03_02995, BKD03_04725.
25) Butanoyl-CoA <=> Crotonoyl-CoA. Butanoyl-CoA + FAD <=> FADH2 + Crotonoyl-CoA (R01175, EC 1.3.8.1, 1.3.8.7). Catalysed by butyryl-CoA dehydrogenase: BKD03_02990; acyl-CoA dehydrogenase: BKD03_04745.
26) Crotonoyl-CoA <=> (S)-3-Hydroxybutanoyl-CoA. (S)-3-Hydroxybutanoyl-CoA <=> Crotonoyl-CoA + H2O (R03026, EC 4.2.1.17). Catalysed by enoyl-CoA hydratase: BKD03_05295, BKD03_10875; 3-hydroxyacyl-CoA dehydrogenase / enoyl-CoA hydratase / 3-hydroxybutyryl-CoA epimerase: BKD03_04720.
27) (S)-3-Hydroxybutanoyl-CoA <=> Acetoacetyl-CoA. (S)-3-Hydroxybutanoyl-CoA + NAD+ <=> Acetoacetyl-CoA + NADH + H+ (R01975, EC 1.1.1.35). Catalysed by 3-hydroxyacyl-CoA dehydrogenase / enoyl-CoA hydratase / 3-hydroxybutyryl-CoA epimerase: BKD03_04720.
28) Acetoacetyl-CoA <=> Acetyl-CoA. 2 Acetyl-CoA <=> CoA + Acetoacetyl-CoA (R00238, EC 2.3.1.9). Catalysed by acetyl-CoA C-acetyltransferase: BKD03_02995, BKD03_04725.

Fatty acid biosynthesis, initiation (module M00082, partly present):
1) Acetyl-CoA => Malonyl-CoA. ATP + Acetyl-CoA + HCO3- <=> ADP + Orthophosphate + Malonyl-CoA (R00742, EC 6.4.1.2). Catalysed by acetyl-CoA carboxylase, biotin carboxylase subunit: BKD03_06420; acetyl-CoA carboxylase carboxyl transferase subunit alpha: BKD03_11635; acetyl-CoA carboxylase biotin carboxyl carrier protein: BKD03_06415.
2) Malonyl-CoA => Malonyl-[acyl-carrier protein]. Malonyl-CoA + Acyl-carrier protein <=> CoA + Malonyl-[acyl-carrier protein] (R01626, EC 2.3.1.39). Catalysed by [acyl-carrier-protein] S-malonyltransferase: BKD03_08510.
3) From the substrate of step 1: Acetyl-CoA => Acetyl-[acyl-carrier protein]. Reaction R01624. No gene is listed for this step.
4) Acetyl-[acyl-carrier protein] + Malonyl-[acyl-carrier protein] => Acetoacetyl-[acp]. Reaction R04355 (BKD03_10935, BKD03_06685, BKD03_06690, BKD03_08485), as in step 1 of module M00083.
Alternative to steps 3-4: Acetyl-CoA + Malonyl-[acyl-carrier protein] => Acetoacetyl-[acp]. Acetyl-CoA + Malonyl-[acyl-carrier protein] <=> Acetoacetyl-[acp] + CoA + CO2 (R10707, EC 2.3.1.180). Catalysed by 3-oxoacyl-[acyl-carrier-protein] synthase III: BKD03_03170, BKD03_07055.

Further reactions:
Hexadecanoic acid => Palmitoyl-CoA. ATP + Hexadecanoic acid + CoA <=> AMP + Palmitoyl-CoA + Diphosphate (R01280, EC 6.2.1.3). Catalysed by long-chain-fatty-acid---CoA ligase: BKD03_09330.
Hexadecanoyl-[acp] => 3-Oxostearoyl-[acp]. Hexadecanoyl-[acp] + Malonyl-[acyl-carrier protein] <=> 3-Oxostearoyl-[acp] + Acyl-carrier protein + CO2 (R07762, EC 2.3.1.179, 2.3.1.41). Catalysed by 3-oxoacyl-[acyl-carrier-protein] synthase I: BKD03_10935; 3-oxoacyl-[acyl-carrier-protein] synthase II: BKD03_06685, BKD03_06690, BKD03_08485.
3-Oxostearoyl-[acp] => (3R)-3-Hydroxyoctadecanoyl-[acyl-carrier protein]. 3-Oxostearoyl-[acp] + NADPH + H+ <=> (3R)-3-Hydroxyoctadecanoyl-[acyl-carrier protein] + NADP+ (R07763, EC 1.1.1.100). Catalysed by 3-oxoacyl-[acyl-carrier protein] reductase: BKD03_00925, fabG, BKD03_08505.
(3R)-3-Hydroxyoctadecanoyl-[acyl-carrier protein] => (2E)-Octadecenoyl-[acp]. (3R)-3-Hydroxyoctadecanoyl-[acyl-carrier protein] <=> (2E)-Octadecenoyl-[acp] + H2O (R07764, EC 2.3.1.-, 4.2.1.-). Catalysed by 3-hydroxyacyl-[acyl-carrier-protein] dehydratase: BKD03_16345.
(2E)-Octadecenoyl-[acp] => Octadecanoyl-[acyl-carrier protein]. (2E)-Octadecenoyl-[acp] + NADH + H+ <=> Octadecanoyl-[acyl-carrier protein] + NAD+ (R07765, EC 1.3.1.9). Catalysed by enoyl-[acyl-carrier protein] reductase I: BKD03_08690, BKD03_10940.

Modules complete in this genome:
beta-Oxidation, acyl-CoA synthesis (M00086)
Fatty acid biosynthesis, elongation (M00083)
